AGORA2 Lachnospira nov ERR1204071: Purine synthesis
Organism: Lachnospira nov ERR1204071
11 reactions and 10 genes.
Reactions are grouped by the subsystem they have in other AGORA2 strains.

reaction | equation | compartment | EC | gene rule | PMID
ADSL1r: adenylsuccinate lyase | N6-(1,2-Dicarboxyethyl)-AMP <-> AMP + Fumarate | cytoplasm | 4.3.2.2 | ERR1204071.contigs.RAST.CDS.196 | -
ADSL2r: adenylosuccinate lyase | (S)-2-[5-Amino-1-(5-phospho-D-ribosyl)imidazole-4-carboxamido]succinate <-> 5-Amino-1-(5-Phospho-D-ribosyl)imidazole-4-carboxamide + Fumarate | cytoplasm | 4.3.2.2 | ERR1204071.contigs.RAST.CDS.196 | -
AICART: Phosphoribosylaminoimidazolecarboxamide Formyltransferase | 10-Formyltetrahydrofolate + 5-Amino-1-(5-Phospho-D-ribosyl)imidazole-4-carboxamide <-> 5-Formamido-1-(5-phospho-D-ribosyl)imidazole-4-carboxamide + 5,6,7,8-Tetrahydrofolate | cytoplasm | 2.1.2.3 | ERR1204071.contigs.RAST.CDS.2090 and ERR1204071.contigs.RAST.CDS.2090 | -
IMPC: IMP Cyclohydrolase | H2O + IMP <-> 5-Formamido-1-(5-phospho-D-ribosyl)imidazole-4-carboxamide | cytoplasm | 2.1.2.3, 3.5.4.10 | ERR1204071.contigs.RAST.CDS.2090 and ERR1204071.contigs.RAST.CDS.2090 | -
GLUPRT: Glutamine Phosphoribosyldiphosphate Amidotransferase | L-glutamine + H2O + 5-Phospho-alpha-D-ribose 1-diphosphate -> L-glutamate + Diphosphate + 5-Phospho-beta-D-ribosylamine | cytoplasm | 2.4.2.14 | ERR1204071.contigs.RAST.CDS.186 | -
PRAGS: phosphoribosylglycinamide synthetase | ATP + Glycine + 5-Phospho-beta-D-ribosylamine -> ADP + N1-(5-Phospho-D-ribosyl)glycinamide + H+ + phosphate | cytoplasm | 6.3.4.13 | ERR1204071.contigs.RAST.CDS.743 | -
GARFTi: phosphoribosylglycinamide formyltransferase, irreversible | 10-Formyltetrahydrofolate + N1-(5-Phospho-D-ribosyl)glycinamide -> N2-Formyl-N1-(5-phospho-D-ribosyl)glycinamide + H+ + 5,6,7,8-Tetrahydrofolate | cytoplasm | 2.1.2.2 | ERR1204071.contigs.RAST.CDS.744 or ERR1204071.contigs.RAST.CDS.1492 | -
PRFGS: Phosphoribosylformylglycinamidine Synthase | ATP + N2-Formyl-N1-(5-phospho-D-ribosyl)glycinamide + L-glutamine + H2O -> ADP + 2-(Formamido)-N1-(5-phospho-D-ribosyl)acetamidine + L-glutamate + H+ + phosphate | cytoplasm | 6.3.5.3 | unknown gene and ERR1204071.contigs.RAST.CDS.459 and ERR1204071.contigs.RAST.CDS.459 | -
PRAIS: phosphoribosylaminoimidazole synthase | ATP + 2-(Formamido)-N1-(5-phospho-D-ribosyl)acetamidine -> ADP + 5-amino-1-(5-phospho-D-ribosyl)imidazole + 2 H+ + phosphate | cytoplasm | 6.3.3.1 | ERR1204071.contigs.RAST.CDS.745 | -
AIRC4: Phosphoribosylaminoimidazole carboxylase | 5-amino-1-(5-phospho-D-ribosyl)imidazole + ATP + Bicarbonate -> 5-amino-1-(5-phospho-D-ribosyl)imidazole-4-carboxylate + ADP + H+ + phosphate | cytoplasm | 4.1.1.21 | unknown gene and ERR1204071.contigs.RAST.CDS.746 | -
PRASCSi: phosphoribosylaminoimidazolesuccinocarboxamide synthase | 5-amino-1-(5-phospho-D-ribosyl)imidazole-4-carboxylate + L-aspartate + ATP -> (S)-2-[5-Amino-1-(5-phospho-D-ribosyl)imidazole-4-carboxamido]succinate + ADP + H+ + phosphate | cytoplasm | 6.3.2.6 | ERR1204071.contigs.RAST.CDS.185 | -

Genes: ERR1204071.contigs.RAST.CDS.196, ERR1204071.contigs.RAST.CDS.2090, ERR1204071.contigs.RAST.CDS.746, ERR1204071.contigs.RAST.CDS.744, ERR1204071.contigs.RAST.CDS.1492, ERR1204071.contigs.RAST.CDS.186, ERR1204071.contigs.RAST.CDS.743, ERR1204071.contigs.RAST.CDS.745, ERR1204071.contigs.RAST.CDS.185, ERR1204071.contigs.RAST.CDS.459